Pathway: Biosynthesis of various antibiotics - Bacillus sp. Man122
KEGG pathway bacm00998
Organism: Bacillus sp. Man122 (Prokaryotes > Bacteria > Bacilli > Bacillus)
Genes are placed on KEGG's reference pathway by orthology. The organism may not use every step.
Only part of this genome's gene assignments is listed here.
Class: Metabolism > Biosynthesis of other secondary metabolites

## Reactions
Anthraniloyl-CoA => 2-Methylquinolin-4-ol. Anthraniloyl-CoA + 2 Malonyl-CoA <=> 2-Methylquinolin-4-ol + 3 CO2 + 3 CoA (R12049, EC 2.3.1.-). Catalysed by acyl carrier protein: acpP (MAK48_08605).
3-Dehydro-D-glucose 6-phosphate => Kanosamine 6-phosphate. Kanosamine 6-phosphate + 2-Oxoglutarate <=> 3-Dehydro-D-glucose 6-phosphate + L-Glutamate (R10698, EC 2.6.1.104). Catalysed by 3-dehydro-glucose-6-phosphate---glutamate transaminase: ntdA (MAK48_05740).
